Alternate Carbon and Nitrogen source, Amines and Polyamines Metabolism in an organism or community that the file does not name
Subsystem of SRR9206446.asm1 (Gibbons-Lab/2021_microbiome_course_data), a genome-scale metabolic model of an organism or community that the file does not name. It holds 6 reactions and 1 gene.
The model file names no subsystems; reactions are grouped by the subsystem or pathway that their identifiers have in BiGG, VMH, KEGG or MetaCyc, so a group may be only a fragment of its pathway.

reaction | equation | compartment | EC | gene rule | PMID
Betaine-aldehyde dehydrogenase | Betaine aldehyde + H2O + Nicotinamide adenine dinucleotide phosphate -> Glycine betaine + 2 H+ + Nicotinamide adenine dinucleotide phosphate - reduced | cytosol | 1.2.1.8 | - | -
CHOLINE-SULFATASE-RXN | Choline sulfate + H2O -> Choline + H+ + Sulfate | cytosol | 3.1.6.6 | k141_19_91 | -
Carnitine 3 dehydrogenase | L-Carnitine + Nicotinamide adenine dinucleotide -> 3 dehydrocarnitine + H+ + Nicotinamide adenine dinucleotide - reduced | cytosol | - | - | -
3 oxoacid CoA transferase  Succinyl CoA dehydrocarnitine | 3 dehydrocarnitine + Succinyl-CoA -> 3 dehydrocarnitine coenzyme A + Succinate | cytosol | - | - | -
Glycine betaine CoA C acetyltransferase | Coenzyme A + 3 dehydrocarnitine coenzyme A <-> Acetyl-CoA + Glycine betaine coenzyme A | cytosol | - | - | -
Glycine betaine CoA thioesterase | Glycine betaine coenzyme A + H2O -> Coenzyme A + Glycine betaine + H+ | cytosol | - | - | -